TFA model of The Consensus Genome-Scale Metabolic Model of Yeast (SchubertP/DeleteriousGenes): Transport [erm, gm]
Organism: Saccharomyces cerevisiae S288C
40 reactions and 3 genes.

- diglyceride (1-16:0, 2-16:1) [endoplasmic reticulum membrane] <-> diglyceride (1-16:0, 2-16:1) [Golgi membrane]. diglyceride (1-16:0, 2-16:1) transport, ER membrane-Golgi membrane, no gene assigned.
- diglyceride (1-16:0, 2-18:1) [endoplasmic reticulum membrane] <-> diglyceride (1-16:0, 2-18:1) [Golgi membrane]. diglyceride (1-16:0, 2-18:1) transport, ER membrane-Golgi membrane, no gene assigned.
- diglyceride (1-16:1, 2-16:1) [endoplasmic reticulum membrane] <-> diglyceride (1-16:1, 2-16:1) [Golgi membrane]. diglyceride (1-16:1, 2-16:1) transport, ER membrane-Golgi membrane, no gene assigned.
- diglyceride (1-16:1, 2-18:1) [endoplasmic reticulum membrane] <-> diglyceride (1-16:1, 2-18:1) [Golgi membrane]. diglyceride (1-16:1, 2-18:1) transport, ER membrane-Golgi membrane, no gene assigned.
- diglyceride (1-18:0, 2-16:1) [endoplasmic reticulum membrane] <-> diglyceride (1-18:0, 2-16:1) [Golgi membrane]. diglyceride (1-18:0, 2-16:1) transport, ER membrane-Golgi membrane, no gene assigned.
- diglyceride (1-18:0, 2-18:1) [endoplasmic reticulum membrane] <-> diglyceride (1-18:0, 2-18:1) [Golgi membrane]. diglyceride (1-18:0, 2-18:1) transport, ER membrane-Golgi membrane, no gene assigned.
- diglyceride (1-18:1, 2-16:1) [endoplasmic reticulum membrane] <-> diglyceride (1-18:1, 2-16:1) [Golgi membrane]. diglyceride (1-18:1, 2-16:1) transport, ER membrane-Golgi membrane, no gene assigned.
- diglyceride (1-18:1, 2-18:1) [endoplasmic reticulum membrane] <-> diglyceride (1-18:1, 2-18:1) [Golgi membrane]. diglyceride (1-18:1, 2-18:1) transport, ER membrane-Golgi membrane, no gene assigned.
- phosphatidate (1-16:0, 2-16:1) [endoplasmic reticulum membrane] <-> phosphatidate (1-16:0, 2-16:1) [Golgi membrane]. phosphatidate (1-16:0, 2-16:1) transport, ER membrane-Golgi membrane, no gene assigned.
- phosphatidate (1-16:0, 2-18:1) [endoplasmic reticulum membrane] <-> phosphatidate (1-16:0, 2-18:1) [Golgi membrane]. phosphatidate (1-16:0, 2-18:1) transport, ER membrane-Golgi membrane, no gene assigned.
- phosphatidate (1-16:1, 2-16:1) [endoplasmic reticulum membrane] <-> phosphatidate (1-16:1, 2-16:1) [Golgi membrane]. phosphatidate (1-16:1, 2-16:1) transport, ER membrane-Golgi membrane, no gene assigned.
- phosphatidate (1-16:1, 2-18:1) [endoplasmic reticulum membrane] <-> phosphatidate (1-16:1, 2-18:1) [Golgi membrane]. phosphatidate (1-16:1, 2-18:1) transport, ER membrane-Golgi membrane, no gene assigned.
- phosphatidate (1-18:0, 2-16:1) [endoplasmic reticulum membrane] <-> phosphatidate (1-18:0, 2-16:1) [Golgi membrane]. phosphatidate (1-18:0, 2-16:1) transport, ER membrane-Golgi membrane, no gene assigned.
- phosphatidate (1-18:0, 2-18:1) [endoplasmic reticulum membrane] <-> phosphatidate (1-18:0, 2-18:1) [Golgi membrane]. phosphatidate (1-18:0, 2-18:1) transport, ER membrane-Golgi membrane, no gene assigned.
- phosphatidate (1-18:1, 2-16:1) [endoplasmic reticulum membrane] <-> phosphatidate (1-18:1, 2-16:1) [Golgi membrane]. phosphatidate (1-18:1, 2-16:1) transport, ER membrane-Golgi membrane, no gene assigned.
- phosphatidate (1-18:1, 2-18:1) [endoplasmic reticulum membrane] <-> phosphatidate (1-18:1, 2-18:1) [Golgi membrane]. phosphatidate (1-18:1, 2-18:1) transport, ER membrane-Golgi membrane, no gene assigned.
- 1-phosphatidyl-1D-myo-inositol (1-16:0, 2-16:1) [endoplasmic reticulum membrane] <-> 1-phosphatidyl-1D-myo-inositol (1-16:0, 2-16:1) [Golgi membrane]. 1-phosphatidyl-1D-myo-inositol (1-16:0, 2-16:1) transport, ER membrane-Golgi membrane, no gene assigned.
- 1-phosphatidyl-1D-myo-inositol (1-16:0, 2-18:1) [endoplasmic reticulum membrane] <-> 1-phosphatidyl-1D-myo-inositol (1-16:0, 2-18:1) [Golgi membrane]. 1-phosphatidyl-1D-myo-inositol (1-16:0, 2-18:1) transport, ER membrane-Golgi membrane, no gene assigned.
- 1-phosphatidyl-1D-myo-inositol (1-16:1, 2-16:1) [endoplasmic reticulum membrane] <-> 1-phosphatidyl-1D-myo-inositol (1-16:1, 2-16:1) [Golgi membrane]. 1-phosphatidyl-1D-myo-inositol (1-16:1, 2-16:1) transport, ER membrane-Golgi membrane, no gene assigned.
- 1-phosphatidyl-1D-myo-inositol (1-16:1, 2-18:1) [endoplasmic reticulum membrane] <-> 1-phosphatidyl-1D-myo-inositol (1-16:1, 2-18:1) [Golgi membrane]. 1-phosphatidyl-1D-myo-inositol (1-16:1, 2-18:1) transport, ER membrane-Golgi membrane, no gene assigned.
- 1-phosphatidyl-1D-myo-inositol (1-18:0, 2-16:1) [endoplasmic reticulum membrane] <-> 1-phosphatidyl-1D-myo-inositol (1-18:0, 2-16:1) [Golgi membrane]. 1-phosphatidyl-1D-myo-inositol (1-18:0, 2-16:1) transport, ER membrane-Golgi membrane, no gene assigned.
- 1-phosphatidyl-1D-myo-inositol (1-18:0, 2-18:1) [endoplasmic reticulum membrane] <-> 1-phosphatidyl-1D-myo-inositol (1-18:0, 2-18:1) [Golgi membrane]. 1-phosphatidyl-1D-myo-inositol (1-18:0, 2-18:1) transport, ER membrane-Golgi membrane, no gene assigned.
- 1-phosphatidyl-1D-myo-inositol (1-18:1, 2-16:1) [endoplasmic reticulum membrane] <-> 1-phosphatidyl-1D-myo-inositol (1-18:1, 2-16:1) [Golgi membrane]. 1-phosphatidyl-1D-myo-inositol (1-18:1, 2-16:1) transport, ER membrane-Golgi membrane, no gene assigned.
- 1-phosphatidyl-1D-myo-inositol (1-18:1, 2-18:1) [endoplasmic reticulum membrane] <-> 1-phosphatidyl-1D-myo-inositol (1-18:1, 2-18:1) [Golgi membrane]. 1-phosphatidyl-1D-myo-inositol (1-18:1, 2-18:1) transport, ER membrane-Golgi membrane, no gene assigned.
- phosphatidylethanolamine (1-16:0, 2-16:1) [Golgi membrane] <-> phosphatidylethanolamine (1-16:0, 2-16:1) [endoplasmic reticulum membrane]. phosphatidylethanolamine (1-16:0, 2-16:1) transport, Golgi membrane-ER membrane, encoded by DRS2 [YAL026C].
- phosphatidylethanolamine (1-16:0, 2-18:1) [Golgi membrane] <-> phosphatidylethanolamine (1-16:0, 2-18:1) [endoplasmic reticulum membrane]. phosphatidylethanolamine (1-16:0, 2-18:1) transport, Golgi membrane-ER membrane, encoded by DRS2 [YAL026C].
- phosphatidylethanolamine (1-16:1, 2-16:1) [Golgi membrane] <-> phosphatidylethanolamine (1-16:1, 2-16:1) [endoplasmic reticulum membrane]. phosphatidylethanolamine (1-16:1, 2-16:1) transport, Golgi membrane-ER membrane, encoded by DRS2 [YAL026C].
- phosphatidylethanolamine (1-16:1, 2-18:1) [Golgi membrane] <-> phosphatidylethanolamine (1-16:1, 2-18:1) [endoplasmic reticulum membrane]. phosphatidylethanolamine (1-16:1, 2-18:1) transport, Golgi membrane-ER membrane, encoded by DRS2 [YAL026C].
- phosphatidylethanolamine (1-18:0, 2-16:1) [Golgi membrane] <-> phosphatidylethanolamine (1-18:0, 2-16:1) [endoplasmic reticulum membrane]. phosphatidylethanolamine (1-18:0, 2-16:1) transport, Golgi membrane-ER membrane, encoded by DRS2 [YAL026C].
- phosphatidylethanolamine (1-18:0, 2-18:1) [Golgi membrane] <-> phosphatidylethanolamine (1-18:0, 2-18:1) [endoplasmic reticulum membrane]. phosphatidylethanolamine (1-18:0, 2-18:1) transport, Golgi membrane-ER membrane, encoded by DRS2 [YAL026C].
- phosphatidylethanolamine (1-18:1, 2-16:1) [Golgi membrane] <-> phosphatidylethanolamine (1-18:1, 2-16:1) [endoplasmic reticulum membrane]. phosphatidylethanolamine (1-18:1, 2-16:1) transport, Golgi membrane-ER membrane, encoded by DRS2 [YAL026C].
- phosphatidylethanolamine (1-18:1, 2-18:1) [Golgi membrane] <-> phosphatidylethanolamine (1-18:1, 2-18:1) [endoplasmic reticulum membrane]. phosphatidylethanolamine (1-18:1, 2-18:1) transport, Golgi membrane-ER membrane, encoded by DRS2 [YAL026C].
- phosphatidyl-L-serine (1-16:0, 2-16:1) [endoplasmic reticulum membrane] <-> phosphatidyl-L-serine (1-16:0, 2-16:1) [Golgi membrane]. phosphatidyl-L-serine (1-16:0, 2-16:1) transport, ER membrane-Golgi membrane, encoded by NEO1 [YIL048W] or DNF3 [YMR162C].
- phosphatidyl-L-serine (1-16:0, 2-18:1) [endoplasmic reticulum membrane] <-> phosphatidyl-L-serine (1-16:0, 2-18:1) [Golgi membrane]. phosphatidyl-L-serine (1-16:0, 2-18:1) transport, ER membrane-Golgi membrane, encoded by NEO1 [YIL048W] or DNF3 [YMR162C].
- phosphatidyl-L-serine (1-16:1, 2-16:1) [endoplasmic reticulum membrane] <-> phosphatidyl-L-serine (1-16:1, 2-16:1) [Golgi membrane]. phosphatidyl-L-serine (1-16:1, 2-16:1) transport, ER membrane-Golgi membrane, encoded by NEO1 [YIL048W] or DNF3 [YMR162C].
- phosphatidyl-L-serine (1-16:1, 2-18:1) [endoplasmic reticulum membrane] <-> phosphatidyl-L-serine (1-16:1, 2-18:1) [Golgi membrane]. phosphatidyl-L-serine (1-16:1, 2-18:1) transport, ER membrane-Golgi membrane, encoded by NEO1 [YIL048W] or DNF3 [YMR162C].
- phosphatidyl-L-serine (1-18:0, 2-16:1) [endoplasmic reticulum membrane] <-> phosphatidyl-L-serine (1-18:0, 2-16:1) [Golgi membrane]. phosphatidyl-L-serine (1-18:0, 2-16:1) transport, ER membrane-Golgi membrane, encoded by NEO1 [YIL048W] or DNF3 [YMR162C].
- phosphatidyl-L-serine (1-18:0, 2-18:1) [endoplasmic reticulum membrane] <-> phosphatidyl-L-serine (1-18:0, 2-18:1) [Golgi membrane]. phosphatidyl-L-serine (1-18:0, 2-18:1) transport, ER membrane-Golgi membrane, encoded by NEO1 [YIL048W] or DNF3 [YMR162C].
- phosphatidyl-L-serine (1-18:1, 2-16:1) [endoplasmic reticulum membrane] <-> phosphatidyl-L-serine (1-18:1, 2-16:1) [Golgi membrane]. phosphatidyl-L-serine (1-18:1, 2-16:1) transport, ER membrane-Golgi membrane, encoded by NEO1 [YIL048W] or DNF3 [YMR162C].
- phosphatidyl-L-serine (1-18:1, 2-18:1) [endoplasmic reticulum membrane] <-> phosphatidyl-L-serine (1-18:1, 2-18:1) [Golgi membrane]. phosphatidyl-L-serine (1-18:1, 2-18:1) transport, ER membrane-Golgi membrane, encoded by NEO1 [YIL048W] or DNF3 [YMR162C].